One subsystem of Path2Models BMID000000140284, a genome-scale metabolic model of Brevundimonas subvibrioides (strain ATCC 15264 / DSM 4735 / LMG 14903 / NBRC 16000 / CB 81): 13 reactions and 17 genes.
The model assigns no subsystems; reactions are grouped by the KEGG pathway of their KEGG reaction, so a group may be only a fragment of its pathway. Arrows are two-way because the pipeline did not curate directions.

1. ATP:FMN adenylyltransferase, EC 2.7.7.2
   H(+) + ATP + flavin mononucleotide <=> diphosphate(3-) + FAD  (intracellular)
   Genes: Bresu_2236 or MetaCyc_GHJJ_2268_MONOMER

2. GTP 7,8-8,9-dihydrolase (diphosphate-forming), EC 3.5.4.25
   3 H2O + GTP <=> 2 H(+) + diphosphate(3-) + formate + 2,5-diamino-4-hydroxy-6-(5-phosphonatoribosylamino)pyrimidine(3-)  (intracellular)
   Genes: Bresu_1887 or MetaCyc_GHJJ_1912_MONOMER

3. 2,5-Diamino-6-hydroxy-4-(5-phosphoribosylamino)-pyrimidine 2-aminohydrolase, EC 3.5.4.26
   H(+) + H2O + 2,5-diamino-4-hydroxy-6-(5-phosphonatoribosylamino)pyrimidine(3-) <=> NH4(+) + 5-amino-6-(5-phospho-D-ribosylamino)uracil  (intracellular)
   Genes: Bresu_0270 or Bresu_1885 or MetaCyc_GHJJ_272_MONOMER

4. 5-amino-6-(5-phosphoribitylamino)uracil:NADP+ 1'-oxidoreductase, EC 1.1.1.193
   H(+) + 5-amino-6-(5-phospho-D-ribosylamino)uracil + NADPH <=> 5-amino-6-(5-phospho-D-ribitylamino)uracil + NADP(+)  (intracellular)
   Genes: Bresu_0270 or Bresu_1885 or MetaCyc_GHJJ_272_MONOMER

5. R07280, EC 3.1.3.-
   5-amino-6-(D-ribitylamino)uracil + phosphate <=> 5-amino-6-(5-phospho-D-ribitylamino)uracil + H2O  (intracellular)

6. FMNH2:NADP+ oxidoreductase, EC 1.5.1.-, 1.5.1.29, 1.5.1.38, 1.5.1.39
   2 H(+) + flavin mononucleotide + NADPH <=> FMNH2 + NADP(+)  (intracellular)
   Genes: MetaCyc_GHJJ_246_MONOMER or MetaCyc_GHJJ_1896_MONOMER or MetaCyc_GHJJ_2005_MONOMER

7. FMNH2:NAD+ oxidoreductase, EC 1.5.1.-, 1.5.1.29, 1.5.1.39, 1.5.1.41, 1.5.1.42
   2 H(+) + NADH(2-) + flavin mononucleotide <=> FMNH2 + NAD(+)  (intracellular)
   Genes: MetaCyc_GHJJ_1202_MONOMER or MetaCyc_GHJJ_2521_MONOMER

8. D-ribulose 5-phosphate formate-lyase (L-3,4-dihydroxybutan-2-one 4-phosphate-forming), EC 4.1.99.12
   H(+) + 1-deoxy-L-glycero-tetrulose 4-phosphate + formate <=> D-ribulose 5-phosphate(2-)  (intracellular)
   Genes: Bresu_1887 or MetaCyc_GHJJ_1912_MONOMER

9. riboflavin-5-phosphate phosphohydrolase (acid optimum), EC 3.1.3.-, 3.1.3.2
   H2O + flavin mononucleotide <=> riboflavin + phosphate  (intracellular)
   Genes: Bresu_3256

10. ATP:riboflavin 5'-phosphotransferase, EC 2.7.1.26
   H(+) + flavin mononucleotide + ADP <=> riboflavin + ATP  (intracellular)
   Genes: Bresu_2236 or MetaCyc_GHJJ_2268_MONOMER

11. 6,7-Dimethyl-8-(1-D-ribityl)lumazine:6,7-dimethyl-8-(1-D-ribityl)lumazine 2,3-butanediyltransferase, EC 2.5.1.9
   H(+) + riboflavin + 5-amino-6-(D-ribitylamino)uracil <=> H(+) + 2 6,7-dimethyl-8-(1-D-ribityl)lumazine  (intracellular)
   Genes: Bresu_1886 or MetaCyc_GHJJ_1911_MONOMER or MetaCyc_GHJJ_1913_MONOMER

12. 5-amino-6-(D-ribitylamino)uracil butanedionetransferase, EC 2.5.1.78, 2.5.1.9
   H(+) + 6,7-dimethyl-8-(1-D-ribityl)lumazine + 2 H2O + phosphate <=> H(+) + 1-deoxy-L-glycero-tetrulose 4-phosphate + 5-amino-6-(D-ribitylamino)uracil  (intracellular)
   Genes: Bresu_1888 or MetaCyc_GHJJ_1913_MONOMER

13. CTP:riboflavin 5'-phosphotransferase, EC 2.7.1.161
   H(+) + CDP + flavin mononucleotide <=> riboflavin + CTP(3-)  (intracellular)
   Genes: Bresu_2236

Subsystem: Riboflavin metabolism